One subsystem of EMBL GEMs Polyangium brachysporum DSM 7029, a genome-scale metabolic model of Polyangium brachysporum DSM 7029: 24 reactions and 24 genes.
The model file names no subsystems; reactions are grouped by the subsystem or pathway that their identifiers have in BiGG, VMH, KEGG or MetaCyc, so a group may be only a fragment of its pathway.

1. Phosphoribosylaminoimidazole carboxylase (mutase rxn), EC 5.4.99.18
   5-amino-1-(5-phospho-D-ribosyl)imidazole-4-carboxylate <-> 5-phosphoribosyl-5-carboxyaminoimidazole  (cytosol)
   Genes: WP_047197421.1

2. Aspartate carbamoyltransferase, EC 2.1.3.2
   L-Aspartate + Carbamoyl phosphate -> N-Carbamoyl-L-aspartate + H+ + Phosphate  (cytosol)
   Genes: WP_047193784.1

3. Dihydroorotase, EC 3.5.2.3
   (S)-Dihydroorotate + H2O <-> N-Carbamoyl-L-aspartate + H+  (cytosol)
   Genes: WP_047193785.1 or WP_047193839.1

4. CTP synthase (glutamine), EC 6.3.4.2
   ATP + L-Glutamine + H2O + UTP -> ADP + CTP + L-Glutamate + 2 H+ + Phosphate  (cytosol)
   Genes: WP_047195452.1

5. Dihydoorotic acid dehydrogenase (quinone8)
   (S)-Dihydroorotate + Ubiquinone-8 -> Orotate + Ubiquinol-8  (cytosol)
   Genes: WP_047195379.1

6. Orotate phosphoribosyltransferase, EC 2.4.2.10
   Orotidine 5'-phosphate + Diphosphate <-> Orotate + 5-Phospho-alpha-D-ribose 1-diphosphate  (cytosol)
   Genes: WP_047193073.1

7. Glutamine phosphoribosyldiphosphate amidotransferase, EC 2.4.2.14
   L-Glutamine + H2O + 5-Phospho-alpha-D-ribose 1-diphosphate -> L-Glutamate + Diphosphate + 5-Phospho-beta-D-ribosylamine  (cytosol)
   Genes: WP_047194182.1

8. Phosphoribosylglycinamide synthase, EC 6.3.4.13
   ATP + Glycine + 5-Phospho-beta-D-ribosylamine <-> ADP + N1-(5-Phospho-D-ribosyl)glycinamide + H+ + Phosphate  (cytosol)
   Genes: WP_047194148.1

9. Phosphoribosylglycinamide formyltransferase, EC 2.1.2.2
   10-Formyltetrahydrofolate + N1-(5-Phospho-D-ribosyl)glycinamide <-> N2-Formyl-N1-(5-phospho-D-ribosyl)glycinamide + H+ + 5,6,7,8-Tetrahydrofolate  (cytosol)
   Genes: WP_047194010.1

10. Phosphoribosylformylglycinamidine synthase, EC 6.3.5.3
   ATP + N2-Formyl-N1-(5-phospho-D-ribosyl)glycinamide + L-Glutamine + H2O -> ADP + 2-(Formamido)-N1-(5-phospho-D-ribosyl)acetamidine + L-Glutamate + H+ + Phosphate  (cytosol)
   Genes: WP_047194944.1

11. Phosphoribosylaminoimidazole synthase, EC 6.3.3.1
   ATP + 2-(Formamido)-N1-(5-phospho-D-ribosyl)acetamidine -> ADP + 5-amino-1-(5-phospho-D-ribosyl)imidazole + 2 H+ + Phosphate  (cytosol)
   Genes: WP_047195824.1

12. Phosphoribosylaminoimidazole carboxylase, EC 6.3.4.18
   5-amino-1-(5-phospho-D-ribosyl)imidazole + ATP + Bicarbonate -> 5-phosphoribosyl-5-carboxyaminoimidazole + ADP + H+ + Phosphate  (cytosol)
   Genes: WP_047193656.1

13. Phosphoribosylaminoimidazolecarboxamide formyltransferase, EC 2.1.2.3
   10-Formyltetrahydrofolate + 5-Amino-1-(5-Phospho-D-ribosyl)imidazole-4-carboxamide <-> 5-Formamido-1-(5-phospho-D-ribosyl)imidazole-4-carboxamide + 5,6,7,8-Tetrahydrofolate  (cytosol)
   Genes: WP_047193878.1

14. IMP cyclohydrolase, EC 3.5.4.10
   H2O + IMP <-> 5-Formamido-1-(5-phospho-D-ribosyl)imidazole-4-carboxamide  (cytosol)
   Genes: WP_047193878.1

15. Dihydroorotic acid (menaquinone-8)
   (S)-Dihydroorotate + Menaquinone 8 -> Menaquinol 8 + Orotate  (cytosol)
   Genes: WP_047195379.1

16. Dihydoorotic acid dehydrogenase  irreversible, EC 1.3.99.11
   (S)-Dihydroorotate + O2 -> Hydrogen peroxide + Orotate  (cytosol)
   Genes: WP_047195379.1

17. Orotidine-5'-phosphate decarboxylase, EC 4.1.1.23
   H+ + Orotidine 5'-phosphate -> CO2 + UMP  (cytosol)
   Genes: WP_047197248.1

18. Phosphoribosylaminoimidazolesuccinocarboxamide synthase, EC 6.3.2.6
   5-amino-1-(5-phospho-D-ribosyl)imidazole-4-carboxylate + L-Aspartate + ATP -> (S)-2-[5-Amino-1-(5-phospho-D-ribosyl)imidazole-4-carboxamido]succinate + ADP + H+ + Phosphate  (cytosol)
   Genes: WP_047193658.1

19. Adenylosuccinate lyase, EC 4.3.2.2
   (S)-2-[5-Amino-1-(5-phospho-D-ribosyl)imidazole-4-carboxamido]succinate <-> 5-Amino-1-(5-Phospho-D-ribosyl)imidazole-4-carboxamide + Fumarate  (cytosol)
   Genes: WP_047193160.1

20. Adenylsuccinate lyase, EC 4.3.2.2
   N6-(1,2-Dicarboxyethyl)-AMP <-> AMP + Fumarate  (cytosol)
   Genes: WP_047193160.1

21. Adenylosuccinate synthase, EC 6.3.4.4
   L-Aspartate + GTP + IMP -> N6-(1,2-Dicarboxyethyl)-AMP + GDP + 2 H+ + Phosphate  (cytosol)
   Genes: WP_047194731.1

22. GMP reductase, EC 1.7.1.7
   GMP + 2 H+ + NADPH -> IMP + NADP+ + Ammonium  (cytosol)
   Genes: WP_047195903.1

23. IMP dehydrogenase, EC 1.1.1.205
   H2O + IMP + NAD+ -> H+ + NADH + Xanthosine 5'-phosphate  (cytosol)
   Genes: WP_047194310.1 or WP_047194881.1 or WP_047196127.1 or WP_083438054.1

24. GMP synthase, EC 6.3.5.2
   ATP + L-Glutamine + H2O + Xanthosine 5'-phosphate -> AMP + L-Glutamate + GMP + 2 H+ + Diphosphate  (cytosol)
   Genes: WP_047197731.1

Subsystem: Purine and Pyrimidine Biosynthesis